A KEGG organism pathway
Organism: Luteimonas yindakuii (Prokaryotes > Bacteria > other Gammaproteobacteria > Luteimonas) (part 6 of 6)
Derived from the reference map by orthology, which does not show that the pathway is active here.

## Further reactions
  7,8-Diaminononanoate <=> 8-Amino-7-(carboxyamino)nonanoate. 7,8-Diaminononanoate + CO2 <=> 8-Amino-7-(carboxyamino)nonanoate (R12933, EC 6.3.3.3). Catalysed by dethiobiotin synthetase: bioD.
  3-Hydroxypimeloyl-CoA <=> 3-Oxopimeloyl-CoA. 3-Hydroxypimeloyl-CoA + NAD+ <=> 3-Oxopimeloyl-CoA + NADH + H+ (R05305, EC 1.1.1.35). Catalysed by 3-hydroxyacyl-CoA dehydrogenase / enoyl-CoA hydratase / 3-hydroxybutyryl-CoA epimerase: E5843_10365; 3-hydroxyacyl-CoA dehydrogenase: E5843_07430.
  3-Oxopimeloyl-CoA <=> Glutaryl-CoA. 3-Oxopimeloyl-CoA + CoA <=> Glutaryl-CoA + Acetyl-CoA (R05586, EC 2.3.1.16). Catalysed by acetyl-CoA acyltransferase: E5843_07425.
  Biotin <=> Biotinyl-5'-AMP. ATP + Biotin <=> Diphosphate + Biotinyl-5'-AMP (R01074, EC 6.3.4.15). Catalysed by BirA family transcriptional regulator, biotin operon repressor / biotin---[acetyl-CoA-carboxylase] ligase: birA (E5843_03135).
  Biotinyl-5'-AMP <=> Holo-[carboxylase]. Biotinyl-5'-AMP + Apo-[carboxylase] <=> AMP + Holo-[carboxylase] (R05145, EC 6.3.4.15). Catalysed by BirA family transcriptional regulator, biotin operon repressor / biotin---[acetyl-CoA-carboxylase] ligase: birA.
  HCO3- <=> CO2. HCO3- + H+ <=> CO2 + H2O (R10092, EC 4.2.1.1). Catalysed by carbonic anhydrase: E5843_08245.
  S-Adenosyl-L-homocysteine <=> S-Inosyl-L-homocysteine. S-Adenosyl-L-homocysteine + H2O <=> S-Inosyl-L-homocysteine + Ammonia (R00193, EC 3.5.4.28). Catalysed by 5-methylthioadenosine/S-adenosylhomocysteine deaminase: E5843_08695.
  7,8-Dihydrobiopterin <=> Biopterin. 7,8-Dihydrobiopterin + NADP+ <=> Biopterin + NADPH + H+ (R12644, EC 1.5.1.33). Catalysed by pteridine reductase: E5843_01530.
  Tetrahydrobiopterin <=> Biopterin. Tetrahydrobiopterin + 2 NADP+ <=> Biopterin + 2 NADPH + 2 H+ (R01812, EC 1.5.1.33). Catalysed by pteridine reductase: E5843_01530.
  Tetrahydrobiopterin <=> 4a-Hydroxytetrahydrobiopterin. L-Phenylalanine + Tetrahydrobiopterin + Oxygen <=> L-Tyrosine + 4a-Hydroxytetrahydrobiopterin (R07211, EC 1.14.16.1). Catalysed by phenylalanine-4-hydroxylase: E5843_00535.
  4a-Hydroxytetrahydrobiopterin <=> Dihydrobiopterin. 4a-Hydroxytetrahydrobiopterin <=> Dihydrobiopterin + H2O (R04734, EC 4.2.1.96). Catalysed by 4a-hydroxytetrahydrobiopterin dehydratase: E5843_07330.
  Tetrahydrobiopterin <=> 7,8-Dihydrobiopterin. Tetrahydrobiopterin + NADP+ <=> 7,8-Dihydrobiopterin + NADPH + H+ (R11765, EC 1.5.1.3, 1.5.1.33). Catalysed by dihydrofolate reductase: E5843_11850; pteridine reductase: E5843_01530.
  Naringenin <=> Naringenin 7-O-beta-D-glucoside. Naringenin 7-O-beta-D-glucoside + H2O <=> Naringenin + beta-D-Glucose (R13081, EC 3.2.1.21). Catalysed by beta-glucosidase: E5843_01880.
  (S)-4-Hydroxymandelonitrile <=> Dhurrin. Dhurrin + H2O <=> (S)-4-Hydroxymandelonitrile + beta-D-Glucose (R10035, EC 3.2.1.21). Catalysed by beta-glucosidase: E5843_01880.
  S-(Hydroxymethyl)glutathione <=> S-Formylglutathione. S-(Hydroxymethyl)glutathione + NAD+ <=> S-Formylglutathione + NADH + H+ (R06983, EC 1.1.1.284). Catalysed by S-(hydroxymethyl)glutathione dehydrogenase / alcohol dehydrogenase: E5843_01650.
  S-Formylglutathione <=> Formate. S-Formylglutathione + H2O <=> Formate + Glutathione (R00527, EC 3.1.2.12). Catalysed by S-formylglutathione hydrolase: fghA (E5843_01655).
  Propanoate <=> Propanoyl-CoA. ATP + Propanoate + CoA <=> AMP + Diphosphate + Propanoyl-CoA (R00925, EC 6.2.1.1, 6.2.1.17). Catalysed by acetyl-CoA synthetase: acs; propionyl-CoA synthetase: prpE (E5843_11250).
  D-Tagatose 6-phosphate <=> D-Tagatose 1,6-bisphosphate. D-Tagatose 6-phosphate + ATP <=> D-Tagatose 1,6-bisphosphate + ADP (R03236, EC 2.7.1.11). Catalysed by ATP-dependent phosphofructokinase / diphosphate-dependent phosphofructokinase: E5843_03805.
  myo-Inositol 4-phosphate <=> myo-Inositol. myo-Inositol 4-phosphate + H2O <=> myo-Inositol + Orthophosphate (R01186, EC 3.1.3.25). Catalysed by myo-inositol-1(or 4)-monophosphatase: E5843_09700.
  N-Carbamoylputrescine <=> Putrescine. N-Carbamoylputrescine + H2O <=> Putrescine + CO2 + Ammonia (R01152, EC 3.5.1.53). Catalysed by N-carbamoylputrescine amidase: E5843_07375.
  3,4-Dihydroxymandelaldehyde <=> 3,4-Dihydroxyphenylethyleneglycol. 3,4-Dihydroxyphenylethyleneglycol + NAD+ <=> 3,4-Dihydroxymandelaldehyde + NADH + H+ (R04880, EC 1.1.1.1). Catalysed by S-(hydroxymethyl)glutathione dehydrogenase / alcohol dehydrogenase: E5843_01650.
  Creatinine <=> N-Methylhydantoin. Creatinine + H2O <=> N-Methylhydantoin + Ammonia (R02922, EC 3.5.4.21). Catalysed by cytosine/creatinine deaminase: E5843_02050.
  L-Glutamate 5-semialdehyde <=> L-Glutamate. L-Glutamate 5-semialdehyde + NAD+ + H2O <=> L-Glutamate + NADH + H+ (R00245, EC 1.2.1.88). Catalysed by RHH-type transcriptional regulator, proline utilization regulon repressor / proline dehydrogenase / delta 1-pyrroline-5-carboxylate dehydrogenase: putA.
  3'-Phosphoadenylyl sulfate <=> Adenylyl sulfate. 3'-Phosphoadenylyl sulfate + H2O <=> Adenylyl sulfate + Orthophosphate (R00508, EC 3.1.3.7). Catalysed by 3'(2'), 5'-bisphosphate nucleotidase: cysQ (E5843_11935).
  UDP-L-arabinose <=> UDP-L-arabinofuranose (R09009, EC 5.4.99.9). Catalysed by UDP-galactopyranose mutase: glf.
  sn-Glycerol 3-phosphate <=> Glycerone phosphate. sn-Glycerol 3-phosphate + NAD+ <=> Glycerone phosphate + NADH + H+ (R00842, EC 1.1.1.94). Catalysed by glycerol-3-phosphate dehydrogenase (NAD(P)+): E5843_01080.
  sn-Glycerol 3-phosphate <=> Glycerone phosphate. sn-Glycerol 3-phosphate + NADP+ <=> Glycerone phosphate + NADPH + H+ (R00844, EC 1.1.1.94). Catalysed by glycerol-3-phosphate dehydrogenase (NAD(P)+): E5843_01080.
  1-Organyl-2-lyso-sn-glycero-3-phosphocholine <=> 1-Radyl-2-acyl-sn-glycero-3-phosphocholine. 1-Radyl-2-acyl-sn-glycero-3-phosphocholine + H2O <=> 1-Organyl-2-lyso-sn-glycero-3-phosphocholine + Carboxylate (R07387, EC 3.1.1.4). Catalysed by phospholipase A1/A2: E5843_10260.
  1,2-Diacyl-sn-glycerol <=> Phosphatidate. ATP + 1,2-Diacyl-sn-glycerol <=> ADP + Phosphatidate (R02240, EC 2.7.1.107). Catalysed by diacylglycerol kinase (ATP): E5843_11870.
  3-(Methylthio)propanoate <=> 1,2-Dihydroxy-5-(methylthio)pent-1-en-3-one. 1,2-Dihydroxy-5-(methylthio)pent-1-en-3-one + Oxygen <=> 3-(Methylthio)propanoate + Formate + CO (R07363, EC 1.13.11.53). Catalysed by 1,2-dihydroxy-3-keto-5-methylthiopentene dioxygenase: E5843_07175.
  Phytic acid <=> D-myo-Inositol 1,2,4,5,6-pentakisphosphate. Phytic acid + H2O <=> D-myo-Inositol 1,2,4,5,6-pentakisphosphate + Orthophosphate (R03371, EC 3.1.3.8). Catalysed by 3-phytase: E5843_04370, E5843_05750.
  CDP-diacylglycerol <=> Phosphatidylglycerophosphate. CDP-diacylglycerol + sn-Glycerol 3-phosphate <=> CMP + Phosphatidylglycerophosphate (R01801, EC 2.7.8.5). Catalysed by CDP-diacylglycerol---glycerol-3-phosphate 3-phosphatidyltransferase: pgsA (E5843_05895).
  Cardiolipin <=> Phosphatidylglycerol. 2 Phosphatidylglycerol <=> Cardiolipin + Glycerol (R07390, EC 2.7.8.-). Catalysed by cardiolipin synthase A/B: cls (E5843_00445).
  Cardiolipin <=> Phosphatidylglycerol. Phosphatidylglycerol + Phosphatidylethanolamine <=> Cardiolipin + Ethanolamine (R11062, EC 2.7.8.-). Catalysed by cardiolipin synthase C: E5843_06650.
  D-Glucose 6-phosphate <=> D-Glucose. ATP + D-Glucose <=> ADP + D-Glucose 6-phosphate (R00299, EC 2.7.1.2). Catalysed by glucokinase: glk.
  D-Glucose 6-phosphate <=> D-Fructose 6-phosphate (R00771, EC 5.3.1.9). Catalysed by glucose-6-phosphate isomerase: E5843_09590.
  Glutathione <=> Cys-Gly. Glutathione + H2O <=> Cys-Gly + L-Glutamate (R00494, EC 3.4.19.13). Catalysed by gamma-glutamyltranspeptidase / glutathione hydrolase: ggt (E5843_00925), ggt (E5843_05730).
  Cys-Gly <=> Glycine + L-Cysteine. Cys-Gly + H2O <=> L-Cysteine + Glycine (R00899, EC 3.4.11.1). Catalysed by leucyl aminopeptidase: E5843_02450, E5843_06435, E5843_13040.
  Glutathione <=> (5-L-Glutamyl)-L-amino acid. Glutathione + L-Amino acid <=> Cys-Gly + (5-L-Glutamyl)-L-amino acid (R01262, EC 2.3.2.2). Catalysed by gamma-glutamyltranspeptidase / glutathione hydrolase: ggt.
  Glutathione <=> R-S-Glutathione. RX + Glutathione <=> Halide + R-S-Glutathione (R03522, EC 2.5.1.18). Catalysed by glutathione S-transferase: E5843_00790, E5843_01640.
  R-S-Glutathione <=> R-S-Cysteinylglycine. R-S-Glutathione + H2O <=> R-S-Cysteinylglycine + L-Glutamate (R03916, EC 2.3.2.2). Catalysed by gamma-glutamyltranspeptidase / glutathione hydrolase: ggt.
  R-S-Cysteinylglycine <=> S-Substituted L-cysteine. R-S-Cysteinylglycine + H2O <=> S-Substituted L-cysteine + Glycine (R04951, EC 3.4.11.1). Catalysed by leucyl aminopeptidase: E5843_02450, E5843_06435, E5843_13040.
  Glutathione disulfide <=> Glutathione. 2 Glutathione + NADP+ <=> Glutathione disulfide + NADPH + H+ (R00115, EC 1.8.1.7). Catalysed by glutathione reductase (NADPH): gorA (E5843_05140).
  Glutathione disulfide <=> Glutathione. Hydrogen peroxide + 2 Glutathione <=> Glutathione disulfide + 2 H2O (R00274, EC 1.11.1.9). Catalysed by glutathione peroxidase: E5843_08350.
  Glutathione disulfide <=> Glutathione. 2 Glutathione + ROOH <=> Glutathione disulfide + H2O + ROH (R12578, EC 1.11.1.27). Catalysed by glutaredoxin/glutathione-dependent peroxiredoxin: E5843_08455.
  Peptide <=> L-Proline. Peptide + H2O <=> L-Proline + Peptide (R00135, EC 3.4.11.5). Catalysed by proline iminopeptidase: pip (E5843_11715).
  4-Hydroxy-2-oxoglutarate <=> Glyoxylate. 4-Hydroxy-2-oxoglutarate <=> Pyruvate + Glyoxylate (R00470, EC 4.1.3.42). Catalysed by 2-dehydro-3-deoxyphosphogluconate aldolase / (4S)-4-hydroxy-2-oxoglutarate aldolase: eda.
  L-Asparagine <=> L-Aspartate. L-Asparagine + H2O <=> L-Aspartate + Ammonia (R00485, EC 3.5.1.1). Catalysed by L-asparaginase: E5843_11630; L-asparaginase / beta-aspartyl-peptidase: E5843_11890.
  L-Asparagine <=> L-Aspartate. ATP + L-Aspartate + L-Glutamine + H2O <=> AMP + Diphosphate + L-Asparagine + L-Glutamate (R00578, EC 6.3.5.4). Catalysed by asparagine synthase (glutamine-hydrolysing): E5843_06240.
  ITP <=> IMP. ITP + H2O <=> IMP + Diphosphate (R00720, EC 3.6.1.66). Catalysed by XTP/dITP diphosphohydrolase: rdgB; nucleoside triphosphate diphosphatase: mazG.
  ITP <=> IDP. ATP + IDP <=> ADP + ITP (R00722, EC 2.7.4.6). Catalysed by nucleoside-diphosphate kinase: E5843_07440.
  Ethanol <=> Acetaldehyde. Ethanol + NADP+ <=> Acetaldehyde + NADPH + H+ (R00746, EC 1.1.1.2). Catalysed by alcohol dehydrogenase (NADP+): E5843_12770.
  Ethanol <=> Acetaldehyde. Ethanol + NAD+ <=> Acetaldehyde + NADH + H+ (R00754, EC 1.1.1.1). Catalysed by S-(hydroxymethyl)glutathione dehydrogenase / alcohol dehydrogenase: E5843_01650.
  Dolichyl phosphate D-mannose <=> GDP-mannose + Dolichyl phosphate. GDP-mannose + Dolichyl phosphate <=> GDP + Dolichyl phosphate D-mannose (R01009, EC 2.4.1.83). Catalysed by dolichol-phosphate mannosyltransferase: E5843_03580.
  D-Ribose <=> D-Ribose 5-phosphate. ATP + D-Ribose <=> ADP + D-Ribose 5-phosphate (R01051, EC 2.7.1.15). Catalysed by ribokinase: E5843_03725.
  ADP-ribose <=> D-Ribose 5-phosphate. ADP-ribose + H2O <=> AMP + D-Ribose 5-phosphate (R01054, EC 3.6.1.13, 3.6.1.-). Catalysed by ADP-ribose diphosphatase: E5843_11710; ADP compounds hydrolase: nudE (E5843_11940).
  2-Oxosuccinamate <=> Oxaloacetate. 2-Oxosuccinamate + H2O <=> Oxaloacetate + Ammonia (R00348, EC 3.5.1.3). Catalysed by omega-amidase: E5843_08980.
  5-Methylcytosine <=> Thymine. 5-Methylcytosine + H2O <=> Thymine + Ammonia (R01411, EC 3.5.4.1). Catalysed by cytosine/creatinine deaminase: E5843_02050.
  Cob(I)alamin <=> Cobamide coenzyme. ATP + Cob(I)alamin <=> Triphosphate + Cobamide coenzyme (R01492, EC 2.5.1.17). Catalysed by cob(I)alamin adenosyltransferase: E5843_11805.
  Deoxycytidine <=> dCMP. dCMP + H2O <=> Deoxycytidine + Orthophosphate (R01664, EC 3.1.3.5). Catalysed by 5'-nucleotidase: E5843_08295; 5'/3'-nucleotidase: surE.
  Pyridoxal <=> Pyridoxamine. Pyridoxamine + H2O + Oxygen <=> Pyridoxal + Ammonia + Hydrogen peroxide (R01710, EC 1.4.3.5). Catalysed by pyridoxamine 5'-phosphate oxidase: pdxH.
  Pyridoxal <=> Pyridoxine. Pyridoxine + Oxygen <=> Pyridoxal + Hydrogen peroxide (R01711, EC 1.4.3.5). Catalysed by pyridoxamine 5'-phosphate oxidase: pdxH.
  (R)-S-Lactoylglutathione <=> (R)-Lactate. (R)-S-Lactoylglutathione + H2O <=> Glutathione + (R)-Lactate (R01736, EC 3.1.2.6). Catalysed by hydroxyacylglutathione hydrolase: gloB (E5843_10575).
  O-Acetyl-L-homoserine <=> L-Homoserine. Acetyl-CoA + L-Homoserine <=> CoA + O-Acetyl-L-homoserine (R01776, EC 2.3.1.31). Catalysed by homoserine O-acetyltransferase/O-succinyltransferase: E5843_06380.
  O-Acetyl-L-homoserine <=> L-Homocysteine. O-Acetyl-L-homoserine + Thiosulfate + Thioredoxin + H+ <=> L-Homocysteine + Sulfite + Thioredoxin disulfide + Acetate (R02026). Catalysed by cystathionine gamma-synthase: E5843_03850.
  Arachidonate <=> Phosphatidylcholine. Phosphatidylcholine + H2O <=> 1-Acyl-sn-glycero-3-phosphocholine + Arachidonate (R01317, EC 3.1.1.4). Catalysed by phospholipase A1/A2: E5843_10260.
  Nicotinamide-beta-riboside <=> Nicotinamide D-ribonucleotide. Nicotinamide D-ribonucleotide + H2O <=> Nicotinamide-beta-riboside + Orthophosphate (R02323, EC 3.1.3.5). Catalysed by 5'-nucleotidase: E5843_08295; 5'/3'-nucleotidase: surE.
  Nicotinamide D-ribonucleotide <=> NAD+. NAD+ + H2O <=> AMP + Nicotinamide D-ribonucleotide (R00103, EC 3.6.1.22, 3.6.1.9). Catalysed by NAD+ diphosphatase: nudC; nucleoside triphosphate diphosphatase: mazG.
  Nicotinamide D-ribonucleotide <=> NAD+. ATP + Nicotinamide D-ribonucleotide <=> Diphosphate + NAD+ (R00137, EC 2.7.7.18). Catalysed by nicotinate-nucleotide adenylyltransferase: nadD.
  Nicotinamide D-ribonucleotide <=> Nicotinate D-ribonucleotide. Nicotinamide D-ribonucleotide + H2O <=> Nicotinate D-ribonucleotide + Ammonia (R02322, EC 3.5.1.42). Catalysed by nicotinamide-nucleotide amidase: E5843_05565.
  Deoxyuridine <=> dUMP. ATP + Deoxyuridine <=> ADP + dUMP (R02099, EC 2.7.1.21). Catalysed by thymidine kinase: E5843_14000.
  Deoxyuridine <=> dUMP. dUMP + H2O <=> Deoxyuridine + Orthophosphate (R02102, EC 3.1.3.5). Catalysed by 5'-nucleotidase: E5843_08295; 5'/3'-nucleotidase: surE.
  (R)-S-Lactoylglutathione <=> Methylglyoxal. (R)-S-Lactoylglutathione <=> Glutathione + Methylglyoxal (R02530, EC 4.4.1.5). Catalysed by lactoylglutathione lyase: E5843_10120, gloA (E5843_12340).
  beta-D-Fructose 6-phosphate <=> alpha-D-Glucose 6-phosphate. alpha-D-Glucose 6-phosphate <=> beta-D-Fructose 6-phosphate (R02740, EC 5.3.1.9). Catalysed by glucose-6-phosphate isomerase: E5843_09590.
  2-Deoxy-D-ribose 5-phosphate <=> Deoxyribose. 2-Deoxy-D-ribose 5-phosphate + ADP <=> Deoxyribose + ATP (R02750, EC 2.7.1.15). Catalysed by ribokinase: E5843_03725.
  3-Oxoacyl-[acyl-carrier protein] <=> (3R)-3-Hydroxyacyl-[acyl-carrier protein]. (3R)-3-Hydroxyacyl-[acyl-carrier protein] + NADP+ <=> 3-Oxoacyl-[acyl-carrier protein] + NADPH + H+ (R02767, EC 1.1.1.100). Catalysed by 3-oxoacyl-[acyl-carrier protein] reductase: E5843_08235, fabG.
  (3R)-3-Hydroxyacyl-[acyl-carrier protein] <=> trans-2,3-Dehydroacyl-[acyl-carrier protein]. (3R)-3-Hydroxyacyl-[acyl-carrier protein] <=> trans-2,3-Dehydroacyl-[acyl-carrier protein] + H2O (R10208, EC 4.2.1.59). Catalysed by 3-hydroxyacyl-[acyl-carrier-protein] dehydratase: fabZ.
  UDP-N-acetylmuramoyl-L-alanyl-gamma-D-glutamyl-L-lysine <=> UDPMurNAc(oyl-L-Ala-D-gamma-Glu-L-Lys-D-Ala-D-Ala). ATP + UDP-N-acetylmuramoyl-L-alanyl-gamma-D-glutamyl-L-lysine + D-Alanyl-D-alanine <=> ADP + Orthophosphate + UDPMurNAc(oyl-L-Ala-D-gamma-Glu-L-Lys-D-Ala-D-Ala) (R04573, EC 6.3.2.10). Catalysed by UDP-N-acetylmuramoyl-tripeptide--D-alanyl-D-alanine ligase: E5843_12560.
  UDPMurNAc(oyl-L-Ala-D-gamma-Glu-L-Lys-D-Ala-D-Ala) <=> MurAc(oyl-L-Ala-D-gamma-Glu-L-Lys-D-Ala-D-Ala)-diphospho-undecaprenol. UDPMurNAc(oyl-L-Ala-D-gamma-Glu-L-Lys-D-Ala-D-Ala) + di-trans,poly-cis-Undecaprenyl phosphate <=> UMP + MurAc(oyl-L-Ala-D-gamma-Glu-L-Lys-D-Ala-D-Ala)-diphospho-undecaprenol (R05629, EC 2.7.8.13). Catalysed by phospho-N-acetylmuramoyl-pentapeptide-transferase: E5843_12555.
  MurAc(oyl-L-Ala-D-gamma-Glu-L-Lys-D-Ala-D-Ala)-diphospho-undecaprenol <=> Undecaprenyl-diphospho-N-acetylmuramoyl-(N-acetylglucosamine)-L-alanyl-gamma-D-glutamyl-L-lysyl-D-alanyl-D-alanine. MurAc(oyl-L-Ala-D-gamma-Glu-L-Lys-D-Ala-D-Ala)-diphospho-undecaprenol + UDP-N-acetyl-alpha-D-glucosamine <=> Undecaprenyl-diphospho-N-acetylmuramoyl-(N-acetylglucosamine)-L-alanyl-gamma-D-glutamyl-L-lysyl-D-alanyl-D-alanine + UDP (R05662, EC 2.4.1.227). Catalysed by UDP-N-acetylglucosamine--N-acetylmuramyl-(pentapeptide) pyrophosphoryl-undecaprenol N-acetylglucosamine transferase: E5843_02690.
  XTP <=> Xanthosine 5'-phosphate. XTP + H2O <=> Xanthosine 5'-phosphate + Diphosphate (R02720, EC 3.6.1.66). Catalysed by XTP/dITP diphosphohydrolase: rdgB.
  Pantetheine <=> Pantetheine 4'-phosphate. ATP + Pantetheine <=> ADP + Pantetheine 4'-phosphate (R02971, EC 2.7.1.33). Catalysed by type III pantothenate kinase: E5843_03140.
  Leukotriene B4 <=> Leukotriene A4. Leukotriene A4 + H2O <=> Leukotriene B4 (R03057, EC 3.3.2.6). Catalysed by leukotriene-A4 hydrolase: E5843_02060.
  UDP-N-acetylmuramoyl-L-alanine <=> UDP-N-acetylmuramate. ATP + UDP-N-acetylmuramate + L-Alanine <=> ADP + Orthophosphate + UDP-N-acetylmuramoyl-L-alanine (R03193, EC 6.3.2.8). Catalysed by UDP-N-acetylmuramate--alanine ligase: E5843_12545.
  O-Acetyl-L-homoserine <=> L-Cystathionine. O-Acetyl-L-homoserine + L-Cysteine <=> L-Cystathionine + Acetate (R03217, EC 2.5.1.48). Catalysed by cystathionine gamma-synthase: E5843_03850.
  3'-AMP <=> Adenosine. 3'-AMP + H2O <=> Adenosine + Orthophosphate (R01562, EC 3.1.3.6). Catalysed by 5'/3'-nucleotidase: surE.
  3'-UMP <=> Uridine. 3'-UMP + H2O <=> Uridine + Orthophosphate (R01877, EC 3.1.3.6). Catalysed by 5'/3'-nucleotidase: surE.
  Carbamate <=> Carbamoyl phosphate. ATP + Carbamate <=> ADP + Carbamoyl phosphate (R01395, EC 6.3.5.5). Catalysed by carbamoyl-phosphate synthase large subunit: carB; carbamoyl-phosphate synthase small subunit: carA.
  L-Selenocysteine <=> L-Alanine + Hydrogen selenide. L-Selenocysteine + Reduced acceptor <=> Hydrogen selenide + L-Alanine + Acceptor (R03599, EC 4.4.1.16). Catalysed by cysteine desulfurase / selenocysteine lyase: E5843_04750.
  Linoleate <=> Phosphatidylcholine. Phosphatidylcholine + H2O <=> 1-Acyl-sn-glycero-3-phosphocholine + Linoleate (R07064, EC 3.1.1.4). Catalysed by phospholipase A1/A2: E5843_10260.
  Glutaminyl-tRNA <=> L-Glutamine. ATP + L-Glutamine + tRNA(Gln) <=> AMP + Diphosphate + Glutaminyl-tRNA (R03652, EC 6.1.1.18). Catalysed by glutaminyl-tRNA synthetase: E5843_11760.
  Phylloquinone <=> Phylloquinol. Phylloquinone + NADH + H+ <=> Phylloquinol + NAD+ (R03816, EC 1.6.5.2). Catalysed by NAD(P)H dehydrogenase (quinone): wrbA.
  3'-CMP <=> Cytidine. 3'-CMP + H2O <=> Cytidine + Orthophosphate (R02370, EC 3.1.3.6). Catalysed by 5'/3'-nucleotidase: surE.
  3-Hydroxyisovaleryl-CoA <=> 3-Methylcrotonyl-CoA. 3-Hydroxyisovaleryl-CoA <=> 3-Methylcrotonyl-CoA + H2O (R04137, EC 4.2.1.17). Catalysed by 3-hydroxyacyl-CoA dehydrogenase / enoyl-CoA hydratase / 3-hydroxybutyryl-CoA epimerase: E5843_10365.
  (2S,3S)-3-Hydroxy-2-methylbutanoyl-CoA <=> 2-Methylacetoacetyl-CoA. (2S,3S)-3-Hydroxy-2-methylbutanoyl-CoA + NAD+ <=> 2-Methylacetoacetyl-CoA + NADH + H+ (R04203, EC 1.1.1.35). Catalysed by 3-hydroxyacyl-CoA dehydrogenase / enoyl-CoA hydratase / 3-hydroxybutyryl-CoA epimerase: E5843_10365.
  (2S,3S)-3-Hydroxy-2-methylbutanoyl-CoA <=> 2-Methylbut-2-enoyl-CoA. (2S,3S)-3-Hydroxy-2-methylbutanoyl-CoA <=> 2-Methylbut-2-enoyl-CoA + H2O (R04204, EC 4.2.1.17). Catalysed by 3-hydroxyacyl-CoA dehydrogenase / enoyl-CoA hydratase / 3-hydroxybutyryl-CoA epimerase: E5843_10365.
  Cortolone <=> Tetrahydrocortisone. Cortolone + NAD+ <=> Tetrahydrocortisone + NADH + H+ (R04831, EC 1.1.1.53). Catalysed by 3alpha(or 20beta)-hydroxysteroid dehydrogenase: E5843_13750.
  Cortol <=> Urocortisol. Cortol + NAD+ <=> Urocortisol + NADH + H+ (R04834, EC 1.1.1.53). Catalysed by 3alpha(or 20beta)-hydroxysteroid dehydrogenase: E5843_13750.
  Pregnanediol <=> Pregnanolone. Pregnanediol + NAD+ <=> Pregnanolone + NADH + H+ (R04847, EC 1.1.1.53). Catalysed by 3alpha(or 20beta)-hydroxysteroid dehydrogenase: E5843_13750.
  Phenylpropanoate <=> cis-3-(Carboxy-ethyl)-3,5-cyclo-hexadiene-1,2-diol. Phenylpropanoate + Oxygen + NADH + H+ <=> cis-3-(Carboxy-ethyl)-3,5-cyclo-hexadiene-1,2-diol + NAD+ (R06782, EC 1.14.12.19). Catalysed by 3-phenylpropionate/trans-cinnamate dioxygenase ferredoxin component: E5843_04710.
  Se-Methyl-L-selenocysteine <=> Methaneselenol. Se-Methyl-L-selenocysteine + H2O <=> Pyruvate + Ammonia + Methaneselenol (R09366, EC 4.4.1.1). Catalysed by cystathionine gamma-lyase: E5843_03520.
  L-Selenocysteine <=> L-Selenocystathionine. O-Phosphorylhomoserine + L-Selenocysteine <=> L-Selenocystathionine + Orthophosphate (R04944, EC 2.5.1.48). Catalysed by cystathionine gamma-synthase: E5843_03850.
  L-Selenocystathionine <=> Selenohomocysteine. L-Selenocystathionine + H2O <=> Selenohomocysteine + Ammonia + Pyruvate (R04941, EC 4.4.1.13). Catalysed by cysteine-S-conjugate beta-lyase: E5843_12620.
  Selenohomocysteine <=> L-Selenomethionine. Selenohomocysteine + 5-Methyltetrahydropteroyltri-L-glutamate <=> L-Selenomethionine + Tetrahydropteroyltri-L-glutamate (R09365, EC 2.1.1.13). Catalysed by 5-methyltetrahydrofolate--homocysteine methyltransferase: metH, E5843_14510.
  L-Selenomethionine <=> Methaneselenol. L-Selenomethionine + H2O <=> Methaneselenol + Ammonia + 2-Oxobutanoate (R04770, EC 4.4.1.1). Catalysed by cystathionine gamma-lyase: E5843_03520.
  L-Selenomethionine <=> Selenomethionyl-tRNA(Met). ATP + L-Selenomethionine + tRNA(Met) <=> AMP + Diphosphate + Selenomethionyl-tRNA(Met) (R04773, EC 6.1.1.10). Catalysed by methionyl-tRNA synthetase: metG (E5843_09530).
  L-Selenocysteine <=> L-Selenocystathionine. O-Succinyl-L-homoserine + L-Selenocysteine <=> L-Selenocystathionine + Succinate (R04946, EC 2.5.1.48). Catalysed by cystathionine gamma-synthase: E5843_03850.
  Guanosine 3'-phosphate <=> Guanosine. Guanosine 3'-phosphate + H2O <=> Guanosine + Orthophosphate (R02148, EC 3.1.3.6). Catalysed by 5'/3'-nucleotidase: surE.
  trans-3-Chloroallyl aldehyde <=> trans-3-Chloro-2-propene-1-ol. trans-3-Chloro-2-propene-1-ol + NAD+ <=> trans-3-Chloroallyl aldehyde + NADH + H+ (R05233, EC 1.1.1.1). Catalysed by S-(hydroxymethyl)glutathione dehydrogenase / alcohol dehydrogenase: E5843_01650.
  cis-3-Chloroallyl aldehyde <=> cis-3-Chloro-2-propene-1-ol. cis-3-Chloro-2-propene-1-ol + NAD+ <=> cis-3-Chloroallyl aldehyde + NADH + H+ (R05234, EC 1.1.1.1). Catalysed by S-(hydroxymethyl)glutathione dehydrogenase / alcohol dehydrogenase: E5843_01650.
  cis-2-Chloro-4-carboxymethylenebut-2-en-1,4-olide <=> 2-Chloromaleylacetate. cis-2-Chloro-4-carboxymethylenebut-2-en-1,4-olide + H2O <=> 2-Chloromaleylacetate (R05511, EC 3.1.1.45). Catalysed by carboxymethylenebutenolidase: E5843_09485.
  1-(1-Alkenyl)-sn-glycero-3-phosphoethanolamine <=> O-1-Alk-1-enyl-2-acyl-sn-glycero-3-phosphoethanolamine. O-1-Alk-1-enyl-2-acyl-sn-glycero-3-phosphoethanolamine + H2O <=> 1-(1-Alkenyl)-sn-glycero-3-phosphoethanolamine + Carboxylate (R07379, EC 3.1.1.4). Catalysed by phospholipase A1/A2: E5843_10260.
  4-Fluoromuconolactone <=> 2-Maleylacetate. 4-Fluoromuconolactone + H2O <=> 2-Maleylacetate + Hydrofluoric acid (R08121, EC 3.1.1.45). Catalysed by carboxymethylenebutenolidase: E5843_09485.
  Linamarin <=> Acetone cyanohydrin. Linamarin + H2O <=> Acetone cyanohydrin + beta-D-Glucose (R10040, EC 3.2.1.21). Catalysed by beta-glucosidase: E5843_01880.
  (S)-2-Aminobutanoate <=> 2-Oxobutanoate. (S)-2-Aminobutanoate + 2-Oxoglutarate <=> 2-Oxobutanoate + L-Glutamate (R10991, EC 2.6.1.42). Catalysed by branched-chain amino acid aminotransferase: E5843_03645.
  (S)-2-Aminobutanoate <=> gamma-L-Glutamyl-L-2-aminobutyrate. ATP + L-Glutamate + (S)-2-Aminobutanoate <=> ADP + Orthophosphate + gamma-L-Glutamyl-L-2-aminobutyrate (R10993, EC 6.3.2.2). Catalysed by glutamate---cysteine ligase: E5843_01620.
  gamma-L-Glutamyl-L-2-aminobutyrate <=> Ophthalmate. ATP + gamma-L-Glutamyl-L-2-aminobutyrate + Glycine <=> ADP + Orthophosphate + Ophthalmate (R10994, EC 6.3.2.3). Catalysed by glutathione synthase: E5843_08490, gshB.
  H. pylori KDO2-lipid IVA <=> Stearoyl-KDO2-lipid IVA. Octadecanoyl-[acyl-carrier protein] + H. pylori KDO2-lipid IVA <=> Stearoyl-KDO2-lipid IVA + Acyl-carrier protein (R12193, EC 2.3.1.-). Catalysed by Kdo2-lipid IVA lauroyltransferase/acyltransferase: E5843_01800, lpxL.
  UDP-N-acetylmuramoyl-L-alanine <=> UDP-N-acetyl-alpha-D-muramoyl-L-alanyl-L-glutamate. ATP + UDP-N-acetylmuramoyl-L-alanine + L-Glutamate <=> ADP + Orthophosphate + UDP-N-acetyl-alpha-D-muramoyl-L-alanyl-L-glutamate (R12272, EC 6.3.2.53). Catalysed by UDP-N-acetylmuramoyl-L-alanine---L-glutamate ligase: E5843_04845.
  UDP-N-acetyl-alpha-D-muramoyl-L-alanyl-L-glutamate <=> UDP-N-acetylmuramoyl-L-alanyl-D-glutamate. ATP + UDP-N-acetyl-alpha-D-muramoyl-L-alanyl-L-glutamate + H2O <=> AMP + Diphosphate + UDP-N-acetylmuramoyl-L-alanyl-D-glutamate (R12271, EC 5.1.1.23). Catalysed by UDP-N-acetyl-alpha-D-muramoyl-L-alanyl-L-glutamate epimerase: E5843_04840.
  Daidzin <=> Daidzein. Daidzin + H2O <=> Daidzein + beta-D-Glucose (R13051, EC 3.2.1.21). Catalysed by beta-glucosidase: E5843_01880.
  Acyl-[acyl-carrier protein] + Malonyl-[acyl-carrier protein] <=> 3-Oxoacyl-[acyl-carrier protein] + CO2 + Acyl-carrier protein (R02768, EC 2.3.1.179, 2.3.1.41). Catalysed by 3-oxoacyl-[acyl-carrier-protein] synthase I: E5843_13780; 3-oxoacyl-[acyl-carrier-protein] synthase II: fabF.

## Other genes on the map
  ccoN (E5843_12105): cytochrome-c oxidase, cbb3-type subunit I [K00404; EC 7.1.1.9]
  ccoO (E5843_12110): cytochrome-c oxidase, cbb3-type subunit II [K00405]
  ccoP (E5843_12120): cytochrome-c oxidase, cbb3-type subunit III [K00406]
  E5843_12115: cbb3-type cytochrome c oxidase subunit 3 [K00407]
  petA (E5843_10960): ubiquinol-cytochrome c reductase iron-sulfur subunit [K00411; EC 7.1.1.8]
  E5843_10955: cytochrome bc complex cytochrome b subunit [K00412]
  E5843_10950: cytochrome c1 [K00413]
  E5843_13980: acyl-CoA desaturase [K00507; EC 1.14.19.1]
  atpB (E5843_13225): F0F1 ATP synthase subunit A [K02108]
  E5843_13215: F0F1 ATP synthase subunit B [K02109]
  atpE (E5843_13220): F0F1 ATP synthase subunit C [K02110]
  E5843_13205: F0F1 ATP synthase subunit alpha [K02111; EC 7.1.2.2, 7.2.2.1]
  atpD (E5843_13195): F0F1 ATP synthase subunit beta [K02112; EC 7.1.2.2, 7.2.2.1]
  E5843_13210: F0F1 ATP synthase subunit delta [K02113]
  E5843_13190: F0F1 ATP synthase subunit epsilon [K02114]
  atpG (E5843_13200): F0F1 ATP synthase subunit gamma [K02115]
  E5843_01420: cytochrome c oxidase assembly protein [K02258]
  ctaD (E5843_01415): cytochrome c oxidase subunit I [K02274; EC 7.1.1.9]
  coxB (E5843_01410): cytochrome c oxidase subunit II [K02275; EC 7.1.1.9]
  coxB (E5843_13335): cytochrome c oxidase subunit II [K02275; EC 7.1.1.9]
  E5843_01425: cytochrome c oxidase subunit 3 [K02276; EC 7.1.1.9]
  cyoC (E5843_10800): cytochrome o ubiquinol oxidase subunit III [K02299]
  cyoD (E5843_10805): cytochrome o ubiquinol oxidase subunit IV [K02300]
  E5843_12570: penicillin-binding protein 2 [K03587; EC 3.4.16.4]
  mtgA (E5843_04325): monofunctional biosynthetic peptidoglycan transglycosylase [K03814; EC 2.4.99.28]
  E5843_13650: NAD(P)/FAD-dependent oxidoreductase [K03885; EC 1.6.5.9]
  mrcB (E5843_12050): penicillin-binding protein 1B [K05365; EC 2.4.99.28, 3.4.16.4]
  E5843_04045: penicillin-binding protein 1A [K05366; EC 2.4.99.28, 3.4.16.4]
  mrdA (E5843_02090): penicillin-binding protein 2 [K05515; EC 3.4.16.4]
  E5843_02110: D-alanyl-D-alanine carboxypeptidase [K07258; EC 3.4.16.4]
  E5843_09815: D-alanyl-D-alanine carboxypeptidase family protein [K07260; EC 3.4.17.14]
  ctaD (E5843_13340): cytochrome c oxidase subunit I [K15408; EC 7.1.1.9]
  E5843_09960: acyl-CoA desaturase [K22769; EC 1.14.19.-]
  E5843_09965: ferredoxin reductase [K22770]

Name of this pathway: Metabolic pathways - Luteimonas yindakuii
KEGG pathway lus01100

## Modules complete in this genome
  Shikimate pathway, phosphoenolpyruvate + erythrose-4P => chorismate (M00022)
  Tryptophan biosynthesis, chorismate => tryptophan (M00023)
  Riboflavin biosynthesis, plants and bacteria, GTP => riboflavin/FMN/FAD (M00125)
  Tetrahydrofolate biosynthesis, GTP => THF (M00126)
  Histidine biosynthesis, PRPP => histidine (M00026)
  Ornithine biosynthesis, glutamate => ornithine (M00028)
  De novo purine biosynthesis, PRPP + glutamine => IMP (M00048)
  Adenine ribonucleotide biosynthesis, IMP => ADP,ATP (M00049)
  Guanine ribonucleotide biosynthesis, IMP => GDP,GTP (M00050)
  Pyrimidine ribonucleotide biosynthesis, UMP => UDP/UTP,CDP/CTP (M00052)
  Cytochrome c oxidase, cbb3-type (M00156)
  Methionine salvage pathway (M00034)
  beta-Oxidation, acyl-CoA synthesis (M00086)
  CMP-KDO biosynthesis, ribulose-5P => CMP-KDO (M00063)
  Cysteine biosynthesis, homocysteine + serine => cysteine (M00338)
  Tyrosine degradation, tyrosine => homogentisate (M00044)
  Histidine degradation, histidine => N-formiminoglutamate => glutamate (M00045)
  NADH:quinone oxidoreductase, prokaryotes (M00144)
  Succinate dehydrogenase, prokaryotes (M00149)
  Citrate cycle, first carbon oxidation, oxaloacetate => 2-oxoglutarate (M00010)
  Citrate cycle, second carbon oxidation, 2-oxoglutarate => oxaloacetate (M00011)
  Glycolysis, core module involving three-carbon compounds (M00002)
  Gluconeogenesis, oxaloacetate => fructose-6P (M00003)
  Pentose phosphate pathway (Pentose phosphate cycle) (M00004)
  PRPP biosynthesis, ribose-5P => PRPP (M00005)
  Pentose phosphate pathway, oxidative phase, glucose-6P => ribulose-5P (M00006)
  Glycolysis (Embden-Meyerhof pathway), glucose => pyruvate (M00001)
  Glutathione biosynthesis, glutamate => glutathione (M00118)
  Pantothenate biosynthesis, valine/L-aspartate => pantothenate (M00119)
  Pentose phosphate pathway, non-oxidative phase, fructose-6P => ribose-5P (M00007)
  Entner-Doudoroff pathway, glucose-6P => glyceraldehyde-3P + pyruvate (M00008)
  Citrate cycle (TCA cycle, Krebs cycle) (M00009)
  Lysine biosynthesis, succinyl-DAP pathway, aspartate => lysine (M00016)
  Heme biosynthesis, plants and bacteria, glutamate => heme (M00121)
  Biotin biosynthesis, pimeloyl-ACP/CoA => biotin (M00123)
  Cytochrome bc1 complex respiratory unit (M00151)
  Cytochrome c oxidase, prokaryotes (M00155)
  UDP-Glc biosynthesis, Glc => UDP-Glc (M00549)
  Glycine cleavage system (M00621)
  Cytochrome o ubiquinol oxidase (M00417)
  F-type ATPase, prokaryotes and chloroplasts (M00157)
  Fatty acid biosynthesis, initiation (M00082)
  Fatty acid biosynthesis, elongation (M00083)
  CAM (Crassulacean acid metabolism), dark (M00168)
  Pyruvate oxidation, pyruvate => acetyl-CoA (M00307)
  beta-Oxidation (M00087)
  Phosphatidylethanolamine (PE) biosynthesis, PA => PS => PE (M00093)
  dTDP-L-Rha biosynthesis, Glc-1P => dTDP-L-Rha (M00793)
  Arginine biosynthesis, glutamate => acetylcitrulline => arginine (M00845)
  Lipoic acid biosynthesis, plants and bacteria, octanoyl-ACP => dihydrolipoyl-E2/H (M00881)
  Molybdenum cofactor biosynthesis, GTP => molybdenum cofactor (M00880)
  UDP-L-FucNAc biosynthesis, UDP-GlcNAc => UDP-L-FucNAc (M00923)
  Proline degradation, proline => glutamate (M00970)
  UDP-GlcNAc biosynthesis, prokaryotes, Fru-6P => UDP-GlcNAc (M00909)
  UDP-MurNAc biosynthesis, Fru-6P => UDP-MurNAc (M00995)
  PreQ1 biosynthesis, GTP => 7-Aminomethyl-7-deazaguanine (M00988)
  UDP-MurNAc biosynthesis, anhMurNAc => UDP-MurNAc (M00996)
  UDP-Galf biosynthesis, UDP-Glc => UDP-Galf (M01004)
  Methylcitrate cycle (M00982)
  GDP-Man biosynthesis, Fru-6P => GDP-Man (M01000)
